One subsystem of EMBL GEMs Aeromonas hydrophila subsp hydrophila ATCC 7966, a genome-scale metabolic model of Aeromonas hydrophila subsp hydrophila ATCC 7966: 19 reactions and 18 genes.
The model file names no subsystems; reactions are grouped by the subsystem or pathway that their identifiers have in BiGG, VMH, KEGG or MetaCyc, so a group may be only a fragment of its pathway.

- H2O + (S)-3-Hydroxyisobutyryl-CoA => CoA + H+ + 3-Hydroxy-2-methylpropanoate in the cytosol. 3-hydroxyisobutyryl-CoA hydrolase (EC 3.1.2.4), no gene assigned.
- NAD+ + 3-Hydroxy-2-methylpropanoate => H+ + NADH + (S)-Methylmalonate semialdehyde in the cytosol. 3-hydroxyisobutyrate dehydrogenase (EC 1.1.1.35), encoded by YP_856613.1.
- O2 + 2 Isobutyryl-CoA => 2 H2O + 2 2-Methylprop-2-enoyl-CoA in the cytosol. Acyl CoA dehydrogenase  isobutyryl CoA (EC 1.3.99.2), encoded by YP_856610.1.
- (R)-2,3-Dihydroxy-3-methylbutanoate => 3-Methyl-2-oxobutanoate + H2O in the cytosol. Dihydroxy-acid dehydratase (2,3-dihydroxy-3-methylbutanoate) (EC 4.2.1.9), encoded by YP_856415.1 or YP_858625.1.
- 3-Methyl-2-oxobutanoate + Acetyl-CoA + H2O => 3-Carboxy-3-hydroxy-4-methylpentanoate + CoA + H+ in the cytosol. 2-isopropylmalate synthase (EC 2.3.3.13), encoded by YP_855423.1 or YP_857230.1.
- 2-Isopropylmaleate + H2O <=> 3-Carboxy-3-hydroxy-4-methylpentanoate in the cytosol. 2-isopropylmalate hydratase (EC 4.2.1.33), encoded by YP_855420.1 and YP_855421.1.
- 2-Oxoglutarate + L-Valine <=> 3-Methyl-2-oxobutanoate + L-Glutamate in the cytosol. Valine transaminase (EC 2.6.1.6), encoded by YP_858626.1.
- 3-Methyl-2-oxobutanoate + L-Alanine => Pyruvate + L-Valine in the cytosol. Valine-pyruvate aminotransferase (EC 2.6.1.66), encoded by YP_854537.1.
- 2-Oxobutanoate + H+ + Pyruvate => (S)-2-Aceto-2-hydroxybutanoate + CO2 in the cytosol. 2-aceto-2-hydroxybutanoate synthase (EC 2.2.1.6), encoded by YP_855667.1 or (YP_855428.1 and YP_855430.1).
- (S)-2-Aceto-2-hydroxybutanoate + H+ + NADPH <=> (R)-2,3-Dihydroxy-3-methylpentanoate + NADP+ in the cytosol. Ketol-acid reductoisomerase (2-Acetolactate) (EC 1.1.1.86), encoded by YP_854686.1.
- (R)-2,3-Dihydroxy-3-methylpentanoate => (S)-3-Methyl-2-oxopentanoate + H2O in the cytosol. Dihydroxy-acid dehydratase (2,3-dihydroxy-3-methylpentanoate) (EC 4.2.1.9), encoded by YP_856415.1 or YP_858625.1.
- 2-Oxoglutarate + L-Isoleucine <=> (S)-3-Methyl-2-oxopentanoate + L-Glutamate in the cytosol. Isoleucine transaminase (EC 2.6.1.42), encoded by YP_858626.1.
- 4-Methyl-2-oxopentanoate + L-Glutamate => 2-Oxoglutarate + L-Leucine in the cytosol. Leucine transaminase (irreversible) (EC 2.6.1.67), encoded by YP_855164.1 or YP_858626.1.
- H+ + 2 Pyruvate => (S)-2-Acetolactate + CO2 in the cytosol. Acetolactate synthase (EC 2.2.1.6), encoded by YP_855667.1 or (YP_855428.1 and YP_855430.1).
- (R)-2,3-Dihydroxy-3-methylbutanoate + NADP+ <=> (S)-2-Acetolactate + H+ + NADPH in the cytosol. Ketol-acid reductoisomerase (2,3-dihydroxy-3-methylbutanoate) (EC 1.1.1.86), encoded by YP_854686.1.
- 3-Carboxy-2-hydroxy-4-methylpentanoate + NAD+ => 3-Carboxy-4-methyl-2-oxopentanoate + H+ + NADH in the cytosol. 3-isopropylmalate dehydrogenase (EC 1.1.1.85), encoded by YP_855422.1.
- 3-Carboxy-4-methyl-2-oxopentanoate + H+ => 4-Methyl-2-oxopentanoate + CO2 in the cytosol. 2-Oxo-4-methyl-3-carboxypentanoate decarboxylation (EC 1.1.1.85), encoded by YP_855422.1 (can also be spontaneous).
- 3-Carboxy-2-hydroxy-4-methylpentanoate <=> 2-Isopropylmaleate + H2O in the cytosol. 3-isopropylmalate dehydratase (EC 4.2.1.33), encoded by YP_855420.1 and YP_855421.1.
- L-Threonine => 2-Oxobutanoate + Ammonium in the cytosol. L-threonine deaminase (EC 4.3.1.19), encoded by YP_856661.1 or YP_858624.1.

Subsystem: Valine, leucine, and isoleucine metabolism